One subsystem of AGORA2 Escherichia coli MP020980 2, a genome-scale metabolic model of Escherichia coli MP020980 2, version 2.01: 26 reactions and 39 genes.

- Citrate <=> cis-Aconitate + H2O in the cytosol. aconitase (half-reaction A, Citrate hydro-lyase) (EC 4.2.1.3), encoded by ECMP0209802_RS22755 or (ECMP0209802_RS16325 and (ECMP0209802_RS16325 or WP_001402217.1)).
- cis-Aconitate + H2O <=> Isocitrate in the cytosol. aconitase (half-reaction B, Isocitrate hydro-lyase) (EC 4.2.1.3), encoded by ECMP0209802_RS22755 or ((ECMP0209802_RS16325 or WP_001402217.1) and ECMP0209802_RS16325).
- Isocitrate + NAD+ => 2-Oxoglutarate + CO2 + NADH in the cytosol. isocitrate dehydrogenase NAD irreversible, no gene assigned.
- 2-Oxoglutarate + H+ + Thiamine diphosphate => 3-Carboxy-1-hydroxypropyl-ThPP + CO2 in the cytosol. 2-oxoglutarate dehydrogenase (EC 1.2.4.2), encoded by 1116139.3.1169_11.peg or 1116139.3.1170_12.peg or 1116139.3.489_13.peg.
- 3-Carboxy-1-hydroxypropyl-ThPP + lipoamide <=> S-Succinyldihydrolipoamide + Thiamine diphosphate in the cytosol. 3-Carboxy-1-hydroxypropyl-ThPP:lipoamide (EC 1.2.4.2), encoded by 1116139.3.1169_11.peg or 1116139.3.1170_12.peg or 1116139.3.489_13.peg.
- Isocitrate + NADP+ => 2-Oxoglutarate + CO2 + NADPH in the cytosol. Isocitrate Dehydrogenase (NADP) (EC 1.1.1.42), encoded by 1116139.3.1756_7.peg.
- Isocitrate => glyoxylate + Succinate in the cytosol. Isocitrate lyase (EC 4.1.3.1), encoded by 1116139.3.4901_41.peg.
- FAD + Succinate => FADH2 + Fumarate in the cytosol. succinate dehydrogenase, no gene assigned.
- Fumarate + Menaquinol 8 => Menaquinone 8 + Succinate in the cytosol. fumarate reductase (EC 1.3.99.1), encoded by 1116139.3.139_26.peg or 1116139.3.140_24.peg.
- L-malate + Menaquinone 8 => Menaquinol 8 + Oxaloacetate in the cytosol. Malate dehydrogenase (menaquinone 8 as acceptor) (EC 1.1.5.4), encoded by 1116139.3.2974_40.peg.
- L-malate + NAD+ <=> H+ + NADH + Oxaloacetate in the cytosol. Malate Dehydrogenase (EC 1.1.1.299, 1.1.1.37), encoded by 1116139.3.1240_38.peg or 1116139.3.4053_38.peg.
- ITP(3-) + Oxaloacetate => CO2 + IDP(3-) + Phosphoenolpyruvate in the cytosol. ITP oxaloacetate carboxy lyase adding ITP phosphoenolpyruvate forming, irreversible, encoded by WP_001402644.1 or ECMP0209802_RS04245.
- Citrate + CoA + H+ <=> Acetyl-CoA + H2O + Oxaloacetate in the cytosol. Oxaloacetate synthase, reversible (EC 2.3.3.1, 2.3.3.3, 4.1.3.7), encoded by 1116139.3.1162.peg.
- ATP + Oxaloacetate => ADP + CO2 + Phosphoenolpyruvate in the cytosol. phosphoenolpyruvate carboxykinase (EC 4.1.1.49), encoded by ECMP0209802_RS05450.
- Menaquinone 8 + Succinate => Fumarate + Menaquinol 8 in the cytosol. succinate dehydrogenase (irreversible) (menaquinone8), encoded by 1116139.3.1165_29.peg or 1116139.3.1166_33.peg.
- 2-Demethylmenaquinol 8 + Fumarate => 2-Demethylmenaquinone 8 + Succinate in the cytosol. fumarate reductase (EC 1.3.99.1), encoded by 1116139.3.139_26.peg or 1116139.3.140_24.peg.
- Ubiquinone-8 + Succinate => Fumarate + Ubiquinol-8 in the cytosol. succinate dehydrogenase (irreversible) (EC 1.3.5.2), encoded by 1116139.3.1165_29.peg or 1116139.3.1166_33.peg.
- Fumarate + Ubiquinol-8 => Ubiquinone-8 + Succinate in the cytosol. fumarate reductase (EC 1.3.99.1), no gene assigned.
- ATP + CoA + Succinate <=> ADP + phosphate + Succinyl-CoA in the cytosol. succinyl-CoA synthetase (ADP-forming) (EC 6.2.1.5), encoded by 1116139.3.1171_21.peg or 1116139.3.1172_20.peg.
- dihydrolipoamide + Succinyl-CoA => S-Succinyldihydrolipoamide + CoA in the cytosol. succinyl-CoA:enzyme N6-(dihydrolipoyl)lysine S-succinyltransferase, irreversible, encoded by 1116139.3.1169_11.peg or 1116139.3.1170_12.peg or 1116139.3.489_13.peg.
- Fumarate + H2O <=> L-malate in the cytosol. Fumarase (EC 4.2.1.2), encoded by 1116139.3.125_36.peg or 1116139.3.2269_36.peg or 1116139.3.2270_34.peg or 1116139.3.90_35.peg.
- FAD + L-malate => FADH2 + Oxaloacetate in the cytosol. (S)-Malate:FAD oxidoreductase, irreversible, encoded by ECMP0209802_RS11345 or WP_000758074.1.
- L-malate + Ubiquinone-8 => Oxaloacetate + Ubiquinol-8 in the cytosol. Malate dehydrogenase (ubiquinone 8 as acceptor) (EC 1.1.5.4), encoded by 1116139.3.2974_40.peg.
- L-malate + NAD+ => CO2 + NADH + Pyruvate in the cytosol. malic enzyme (NAD) (EC 1.1.1.38), encoded by ECMP0209802_RS15230 or WP_000433464.1.
- Citrate => Acetate + Oxaloacetate in the cytosol. Citrate Lyase (EC 4.1.3.6), encoded by ECMP0209802_RS20105 or ECMP0209802_RS20110 or ECMP0209802_RS20100.
- FADH2 + Ubiquinone-8 <=> FAD + Ubiquinol-8 in the cytosol. succinate dehyrdogenase (EC 1.3.99.1), encoded by ((ECMP0209802_RS19610 or ECMP0209802_RS24385) and (WP_000775540.1 or ECMP0209802_RS19615 or ECMP0209802_RS24380)) or ECMP0209802_RS0125460 or ECMP0209802_RS19620.

Subsystem: Citric acid cycle